Pantothenate and CoA biosynthesis in Homo sapiens
Subsystem of blankName (saracardoso/Metabolic_Models), a genome-scale metabolic model of Homo sapiens. It holds 19 reactions and 15 genes.

1. MAR04715, EC 2.7.1.33, 2.7.1.34
   ATP + pantetheine → ADP + H+ + phosphopantetheine  (mitochondria)
   Genes: PANK3 or PANK2 or PANK1 or PANK4
   Evidence: PMID 13163064, 15105273, 15659606

2. MAR04734, EC 2.7.7.3
   ATP + H+ + phosphopantetheine → dephospho-CoA + PPi  (mitochondria)
   Genes: COASY
   Evidence: PMID 11923312, 11994049, 13163064, 15893380

3. MAR04058, EC 2.7.1.24
   ATP + dephospho-CoA → ADP + CoA + H+  (mitochondria)
   Genes: COASY
   Evidence: PMID 11923312, 11994049, 13163064, 15893380

4. MAR04731, EC 2.7.1.33
   (R)-4-phosphopantothenoyl-cysteine + ADP + H+ → ATP + N-pantothenoylcysteine  (mitochondria)
   Genes: PANK3 or PANK2 or PANK1 or PANK4
   Evidence: PMID 10625688, 13630913, 15105273, 15659606, 16040613 Closed in the default model.

5. MAR04733, EC 4.1.1.36
   (R)-4-phosphopantothenoyl-cysteine + H+ → CO2 + phosphopantetheine  (mitochondria)
   Genes: PPCDC
   Evidence: PMID 11923312, 13630913, 15893380, 4459135, 6061681 Closed in the default model.

6. MAR07731, EC 3.1.3.2
   CoA + H2O → dephospho-CoA + Pi  (lysosome)
   Genes: ACP2 Closed in the default model.

7. MAR03871, EC 2.7.1.24
   ATP + dephospho-CoA → ADP + CoA + H+  (cytosol)
   Genes: COASY
   Evidence: PMID 11923312, 11994049, 13163064, 15893380

8. MAR04498, EC 3.1.4.14
   [ACP] + H2O → apo-[ACP] + H+ + phosphopantetheine  (cytosol)
   Evidence: PMID 220505, 5671058

9. MAR04500, EC 2.7.8.-
   apo-[ACP] + CoA → [ACP] + H+ + PAP  (cytosol)
   Genes: AASDHPPT
   Evidence: PMID 12815048, 4561013

10. MAR04727, EC 2.7.7.3
   ATP + H+ + phosphopantetheine ⇌ dephospho-CoA + PPi  (cytosol)
   Genes: COASY
   Evidence: PMID 11923312, 11994049, 13163064, 15893380

11. MAR04732, EC 3.6.1.9
   dephospho-CoA + H2O → AMP + 2 H+ + phosphopantetheine  (cytosol)
   Genes: ENPP3 or ENPP1
   Evidence: PMID 11579996, 11946484 Closed in the default model.

12. MAR08792
   H2O + phosphopantetheine → pantetheine + Pi  (cytosol) Closed in the default model.

13. MAR04714, EC 2.7.1.33, 2.7.1.34
   ATP + pantetheine → ADP + H+ + phosphopantetheine  (cytosol)
   Genes: PANK3 or PANK2 or PANK1 or PANK4
   Evidence: PMID 13163064, 15105273, 15659606 Closed in the default model.

14. MAR04717, EC 3.5.1.92
   H2O + pantetheine → cysteamine + pantothenate  (cytosol)
   Genes: VNN1 or VNN2
   Evidence: PMID 13163064 Closed in the default model.

15. MAR04718, EC 2.7.1.33
   ATP + pantothenate → ADP + D-4-phosphopantothenate + H+  (cytosol)
   Genes: PANK3 or PANK2 or PANK1 or PANK4
   Evidence: PMID 10625688, 11923312, 13630913, 15105273, 15659606, 15893380, 16040613, 17242360, 2995137, 2999132, 4337331, 7084227

16. MAR04723, EC 6.3.2.5
   CTP + cysteine + D-4-phosphopantothenate → (R)-4-phosphopantothenoyl-cysteine + CMP + H+ + PPi  (cytosol)
   Genes: PPCS
   Evidence: PMID 11923312, 12906824, 15893380

17. MAR04725, EC 4.1.1.36
   (R)-4-phosphopantothenoyl-cysteine + H+ → CO2 + phosphopantetheine  (cytosol)
   Genes: PPCDC
   Evidence: PMID 11923312, 13630913, 15893380, 4459135, 6061681 Closed in the default model.

18. MAR04730, EC 2.7.1.33
   (R)-4-phosphopantothenoyl-cysteine + ADP + H+ ⇌ ATP + N-pantothenoylcysteine  (cytosol)
   Genes: PANK3 or PANK2 or PANK1 or PANK4
   Evidence: PMID 10625688, 13630913, 15105273, 15659606, 16040613

19. MAR04716, EC 4.1.1.30
   H+ + N-pantothenoylcysteine → CO2 + pantetheine  (cytosol)
   Genes: GCDH or SYCE2
   Evidence: PMID 13163064